Alternate Carbon Metabolism in Sphingomonas paucimobilis NBRC 13935
Subsystem of EMBL GEMs Sphingomonas paucimobilis NBRC 13935, a genome-scale metabolic model of Sphingomonas paucimobilis NBRC 13935. It holds 82 reactions and 62 genes.
The model file names no subsystems; reactions are grouped by the subsystem or pathway that their identifiers have in BiGG, VMH, KEGG or MetaCyc, so a group may be only a fragment of its pathway.

reaction | equation | compartment | EC | gene rule | PMID
3HPPPNH: 3-(3-hydroxy-phenyl)propionate hydroxylase | 3-(3-hydroxy-phenyl)propionate + H+ + NADH + O2 → 3-(2,3-Dihydroxyphenyl)propanoate + H2O + NAD+ | cytosol | 1.14.13.127 | - | -
HPPPNDO: 2,3-dihydroxypheylpropionate 1,2-dioxygenase | 3-(2,3-Dihydroxyphenyl)propanoate + O2 → H+ + 2-Hydroxy-6-oxonona-2,4-diene-1,9-dioate | cytosol | 1.13.11.16 | - | -
HKNDDH: 2-hydroxy-6-ketonona-2,4-dienedioic acid hydrolase | H2O + 2-Hydroxy-6-oxonona-2,4-diene-1,9-dioate → H+ + 2-Oxopent-4-enoate + Succinate | cytosol | 3.7.1.14 | I6G65_RS18890 [WP_007403242_1] or I6G65_RS11015 [WP_007405587_1] | -
OP4ENH: 2-oxopent-4-enoate hydratase | H2O + 2-Oxopent-4-enoate → 4-Hydroxy-2-oxopentanoate | cytosol | 4.2.1.80 | I6G65_RS10990 [WP_007405520_1] | -
MCITL2: Methylisocitrate lyase | Methylisocitrate ⇌ Pyruvate + Succinate | cytosol | 4.1.3.30 | - | -
DDPGALA: 2-dehydro-3-deoxy-6-phosphogalactonate aldolase | 2-Dehydro-3-deoxy-D-galactonate 6-phosphate ⇌ Glyceraldehyde 3-phosphate + Pyruvate | cytosol | 4.1.2.55 | I6G65_RS04425 [WP_007405927_1] | -
5DGLCNR: 5-dehydro-D-gluconate reductase | 5-Dehydro-D-gluconate + H+ + NADPH ⇌ D-Gluconate + NADP+ | cytosol | 1.1.1.69 | I6G65_RS12570 [WP_007404738_1] | -
ACM6PH: N-acetylmuramate 6-phosphate hydrolase | N-acetylmuramate 6-phosphate + H2O → N-Acetyl-D-glucosamine 6-phosphate + D-Lactate | cytosol | 4.2.1.126 | - | -
AGDC: N-acetylglucosamine-6-phosphate deacetylase | N-Acetyl-D-glucosamine 6-phosphate + H2O → Acetate + D-Glucosamine 6-phosphate | cytosol | 3.5.1.25 | nagA [WP_007404177_1] | -
ALCD1: Alcohol dehydrogenase (methanol) | Methanol + NAD+ ⇌ Formaldehyde + H+ + NADH | cytosol | 1.1.1.244 | I6G65_RS13215 [WP_007406996_1] | -
ALCD19: Alcohol dehydrogenase (glycerol) | D-Glyceraldehyde + H+ + NADH ⇌ Glycerol + NAD+ | cytosol | 1.1.1.72 | I6G65_RS14355 [WP_007405104_1] | -
ALDD19xr: Aldehyde dehydrogenase (phenylacetaldehyde, NAD) | H2O + NAD+ + Phenylacetaldehyde ⇌ 2 H+ + NADH + Phenylacetic acid | cytosol | 1.2.1.5 | I6G65_RS11125 [WP_007405597_1] | -
ALDD2x: Aldehyde dehydrogenase (acetaldehyde, NAD) | Acetaldehyde + H2O + NAD+ → Acetate + 2 H+ + NADH | cytosol | 1.2.1.5 | adh [WP_007404484_1] or I6G65_RS12585 [WP_007404803_1] or I6G65_RS10995 [WP_007405538_1] | -
ALDD2y: Aldehyde dehydrogenase (acetaldehyde, NADP) | Acetaldehyde + H2O + NADP+ → Acetate + 2 H+ + NADPH | cytosol | 1.2.1.5 | adh [WP_007404484_1] | -
ALDD3y: Aldehyde dehydrogenase (propanal, NADP) | H2O + NADP+ + Propanal → 2 H+ + NADPH + Propionate (n-C3:0) | cytosol | - | adh [WP_007404484_1] | -
ACCOAL: Acetate-CoA ligase (ADP-forming) | ATP + CoA + Propionate (n-C3:0) → ADP + Phosphate + Propanoyl-CoA | cytosol | 6.2.1.13 | acs [WP_007404949_1] | -
MCITS: 2-methylcitrate synthase | H2O + Oxaloacetate + Propanoyl-CoA → 2-Methylcitrate + CoA + H+ | cytosol | 2.3.3.5 | - | -
MCITD: 2-methylcitrate dehydratase | 2-Methylcitrate → Cis-2-Methylaconitate + H2O | cytosol | 4.2.1.79 | - | -
MICITDr: 2-methylisocitrate dehydratase | Cis-2-Methylaconitate + H2O ⇌ Methylisocitrate | cytosol | 4.2.1.99 | acnA [WP_007405451_1] | -
POR3b: Pyruvate synthase | 2-Oxobutanoate + CoA + Ferredoxin (oxidized form 4:2) ⇌ CO2 + H+ + Propanoyl-CoA + Ferredoxin (reduced form 4:2) | cytosol | - | - | -
VOR3b: 3-methyl-2-oxopentanoate dehydrogenase (ferredoxin) | (S)-3-Methyl-2-oxopentanoate + CoA + Ferredoxin (oxidized form 4:2) ⇌ CO2 + H+ + 2-Methylbutanoyl-CoA + Ferredoxin (reduced form 4:2) | cytosol | - | - | -
ALDD4: Aldehyde dehydrogenase (butanal, NAD) | Butanal + H2O + NAD+ → Butyrate (n-C4:0) + 2 H+ + NADH | cytosol | - | I6G65_RS10995 [WP_007405538_1] | -
ALLTAMH: Allantoate amidohydrolase | Allantoate + 2 H+ + 2 H2O → CO2 + 2 Ammonium + (-)-Ureidoglycolate | cytosol | 3.5.3.9 | - | -
ALTRH: Altronate hydrolase | D-Altronate → 2-Dehydro-3-deoxy-D-gluconate + H2O | cytosol | 4.2.1.7 | I6G65_RS14950 [WP_007404600_1] or I6G65_RS14955 [WP_007404662_1] | -
DDGLK: 2-dehydro-3-deoxygluconokinase | 2-Dehydro-3-deoxy-D-gluconate + ATP → 2-Dehydro-3-deoxy-D-gluconate 6-phosphate + ADP + H+ | cytosol | 2.7.1.45 | I6G65_RS17655 [WP_007403637_1] | -
ARABDI: L-fucose isomerase | D Arabinose ⇌ D-Ribulose | cytosol | 5.3.1.3 | mutS [WP_007406927_1] | -
CDGUNPD: 3,5-cyclic-nucleotide phosphodiesterase | H2O + Cyclic diguanosine monophosphate → H+ + 5-Phosphoguanylyl(3->5)guanosine | cytosol | - | I6G65_RS18430 [WP_007403361_1] or ntrX [WP_007403616_1] or I6G65_RS07640 [WP_007403666_1] or WP_007403887.1 or ctrA [WP_007405412_1] or I6G65_RS04635 [WP_042468374_1] or WP_082052497.1 | -
FRUK: Fructose-1-phosphate kinase | ATP + D-Fructose 1-phosphate → ADP + D-Fructose 1,6-bisphosphate + H+ | cytosol | 2.7.1.56 | pfkB [WP_007405053_1] | -
G3PD2: Glycerol-3-phosphate dehydrogenase (NADP) | Glycerol 3-phosphate + NADP+ ⇌ Dihydroxyacetone phosphate + H+ + NADPH | cytosol | 1.1.1.94 | I6G65_RS09965 [WP_007405275_1] | -
G3PT: Glycerol-3-phosphatase | Glycerol 3-phosphate + H2O → Glycerol + Phosphate | cytosol | 3.1.3.21 | I6G65_RS14715 [WP_007404559_1] | -
GALCTLO: L-galactonate oxidoreductase | L-Galactonate + NAD+ → H+ + NADH + D-Tagaturonate | cytosol | 1.1.1. | I6G65_RS14970 [WP_007404687_1] | -
TAGURr: Tagaturonate reductase | D-Altronate + NAD+ ⇌ H+ + NADH + D-Tagaturonate | cytosol | 1.1.1.58 | I6G65_RS14960 [WP_037568269_1] | -
GALCTND: Galactonate dehydratase | D-Galactonate → 2-Dehydro-3-deoxy-D-galactonate + H2O | cytosol | 4.2.1.6 | I6G65_RS04425 [WP_007405927_1] | -
DDGALK: 2-dehydro-3-deoxygalactonokinase | 2-Dehydro-3-deoxy-D-galactonate + ATP → 2-Dehydro-3-deoxy-D-galactonate 6-phosphate + ADP + H+ | cytosol | 2.7.1.58 | WP_082052405.1 | -
GALS3: A-galactosidase (melibiose) | H2O + Melibiose → D-Galactose + D-Glucose | cytosol | 3.2.1.22 | WP_007406759.1 | -
GALKr: Galactokinase | ATP + D-Galactose ⇌ ADP + Alpha-D-Galactose 1-phosphate + H+ | cytosol | 2.7.1.6 | - | -
UGLT: UDPglucose--hexose-1-phosphate uridylyltransferase | Alpha-D-Galactose 1-phosphate + UDPglucose ⇌ D-Glucose 1-phosphate + UDPgalactose | cytosol | 2.7.7.12 | - | -
PGMT: Phosphoglucomutase | D-Glucose 1-phosphate ⇌ D-Glucose 6-phosphate | cytosol | 5.4.2.5 | I6G65_RS14715 [WP_007404559_1] | -
TRE6PS: Alpha,alpha-trehalose-phosphate synthase (UDP-forming) | D-Glucose 6-phosphate + UDPglucose → H+ + Alpha,alpha'-Trehalose 6-phosphate + UDP | cytosol | 2.4.1.15 | WP_082052562.1 | -
TRE6PH: Trehalose-6-phosphate hydrolase | H2O + Alpha,alpha'-Trehalose 6-phosphate → D-Glucose 6-phosphate + D-Glucose | cytosol | 3.2.1.93 | I6G65_RS19490 [WP_007403618_1] | -
XYLI2: Xylose isomerase | D-Glucose ⇌ D-Fructose | cytosol | 5.3.1.5 | xylA [WP_007403470_1] | -
HEX7: Hexokinase (D-fructose:ATP) | ATP + D-Fructose → ADP + D-Fructose 6-phosphate + H+ | cytosol | 2.7.1.4 | I6G65_RS05905 [WP_007406111_1] or I6G65_RS13790 [WP_007406892_1] | -
MAN6PI: Mannose-6-phosphate isomerase | D-Mannose 6-phosphate ⇌ D-Fructose 6-phosphate | cytosol | 5.3.1.8 | I6G65_RS19495 [WP_007403339_1] or I6G65_RS13605 [WP_007406753_1] or WP_082052520.1 | -
TRE6PP: Trehalose-phosphatase | H2O + Alpha,alpha'-Trehalose 6-phosphate → Phosphate + Trehalose | cytosol | 3.1.3.12 | WP_007406789.1 or WP_082052562.1 | -
MTI: Maltose trehalose isomerase | Trehalose ⇌ Maltose | cytosol | 5.4.99.16 | - | -
AMALT1: Amylomaltase (maltotriose) | Maltose + Maltotriose → D-Glucose + Maltotetraose | cytosol | 2.4.1.25 | malQ [WP_007403491_1] | -
AMALT2: Amylomaltase (maltotetraose) | Maltose + Maltotetraose → D-Glucose + Maltopentaose | cytosol | 2.4.1.25 | malQ [WP_007403491_1] | -
AMALT3: Amylomaltase (maltopentaose) | Maltose + Maltopentaose → D-Glucose + Maltohexaose | cytosol | 2.4.1.25 | malQ [WP_007403491_1] | -
AMALT4: Amylomaltase (maltohexaose) | Maltose + Maltohexaose → D-Glucose + Maltoheptaose | cytosol | 2.4.1.25 | malQ [WP_007403491_1] | -
MLTG5: Maltodextrin glucosidase (maltoheptaose) | H2O + Maltoheptaose → D-Glucose + Maltohexaose | cytosol | 3.2.1.20 | I6G65_RS19490 [WP_007403618_1] or WP_007406759.1 | -
MLTG4: Maltodextrin glucosidase (maltohexaose) | H2O + Maltohexaose → D-Glucose + Maltopentaose | cytosol | 3.2.1.20 | I6G65_RS19490 [WP_007403618_1] or WP_007406759.1 | -
MLTG3: Maltodextrin glucosidase (maltopentaose) | H2O + Maltopentaose → D-Glucose + Maltotetraose | cytosol | 3.2.1.74 | I6G65_RS19490 [WP_007403618_1] or WP_007406759.1 | -
MLTG2: Maltodextrin glucosidase (maltotetraose) | H2O + Maltotetraose → D-Glucose + Maltotriose | cytosol | - | I6G65_RS19490 [WP_007403618_1] or WP_007406759.1 | -
MLTG1: Maltodextrin glucosidase (maltotriose) | H2O + Maltotriose → D-Glucose + Maltose | cytosol | 3.2.1.20 | I6G65_RS19490 [WP_007403618_1] or WP_007406759.1 | -
MOTS1: Maltooligosyltrehalose synthase (maltotetraose) | Maltotetraose → Maltosyltrehalose | cytosol | - | - | -
MOTH1: Maltooligosyltrehalose trehalohydrolase (maltosyltrehalose) | H2O + Maltosyltrehalose → Maltose + Trehalose | cytosol | - | treZ [WP_007403415_1] | -
TREH: Alpha,alpha-trehalase | H2O + Trehalose → 2 D-Glucose | cytosol | 3.2.1.28 | treF [WP_037570057_1] | -
MOTS2: Maltooligosyltrehalose synthase (maltopentaose) | Maltopentaose → Maltotriosyltrehalose | cytosol | - | - | -
MOTH2: Maltooligosyltrehalose trehalohydrolase (maltotriosyltrehalose) | H2O + Maltotriosyltrehalose → Maltotriose + Trehalose | cytosol | - | treZ [WP_007403415_1] | -
MOTS3: Maltooligosyltrehalose synthase (maltohexaose) | Maltohexaose → Maltotetraosyltrehalose | cytosol | - | - | -
MOTH3: Maltooligosyltrehalose trehalohydrolase (maltotetraosyltrehalose) | H2O + Maltotetraosyltrehalose → Maltotetraose + Trehalose | cytosol | - | treZ [WP_007403415_1] | -
MOTS4: Maltooligosyltrehalose synthase (maltoheptaose) | Maltoheptaose → Maltopentaosyltrehalose | cytosol | - | - | -
MOTH4: Maltooligosyltrehalose trehalohydrolase (maltopentaosyltrehalose) | H2O + Maltopentaosyltrehalose → Maltopentaose + Trehalose | cytosol | - | treZ [WP_007403415_1] | -
UDPG4E: UDPglucose 4-epimerase | UDPglucose ⇌ UDPgalactose | cytosol | 5.1.3.2 | galE [WP_037567778_1] | -
HEX4: Hexokinase (D-mannose:ATP) | ATP + D-Mannose → ADP + H+ + D-Mannose 6-phosphate | cytosol | 2.7.1.7 | - | -
PMANM: Phosphomannomutase | D-Mannose 1-phosphate ⇌ D-Mannose 6-phosphate | cytosol | 5.4.2.8 | pgmG [WP_007403938_1] or I6G65_RS01235 [WP_007406852_1] | -
HPYRI: Hydroxypyruvate isomerase | Hydroxypyruvate ⇌ 2-Hydroxy-3-oxopropanoate | cytosol | 5.3.1.22 | I6G65_RS16675 [WP_007404904_1] | -
HPYRRx: Hydroxypyruvate reductase (NADH) | H+ + Hydroxypyruvate + NADH → (R)-Glycerate + NAD+ | cytosol | 1.1.1.81 | I6G65_RS14200 [WP_037568636_1] or serA [WP_037569964_1] | -
LACZ: B-galactosidase | H2O + Lactose → D-Galactose + D-Glucose | cytosol | 3.2.1.23 | galA [WP_007403950_1] or I6G65_RS02030 [WP_007404419_1] or I6G65_RS10270 [WP_007405280_1] or WP_007406431.1 | -
LACZpp: B-galactosidase | H2O + Lactose → D-Galactose + D-Glucose | periplasm | 3.2.1.23 | I6G65_RS02030 [WP_007404419_1] | -
LCADi: Lactaldehyde dehydrogenase | H2O + L-Lactaldehyde + NAD+ → 2 H+ + L-Lactate + NADH | cytosol | 1.2.1.22 | adh [WP_007404484_1] or I6G65_RS14355 [WP_007405104_1] or I6G65_RS10995 [WP_007405538_1] | -
LCARS: Lacaldehyde reductase (S-propane-1,2-diol forming) | H+ + L-Lactaldehyde + NADH ⇌ (S)-Propane-1,2-diol + NAD+ | cytosol | 1.1.1.77 | - | -
MALDDH: Malate decarboxylating oxidoreductase (decarboxylating) | D-Malate + NAD+ → CO2 + NADH + Pyruvate | cytosol | 1.1.1.83 | - | -
MMM: Methylmalonyl-CoA mutase | Succinyl-CoA → (S)-Methylmalonyl-CoA | cytosol | - | scpA [WP_007406790_1] | -
MME: Methylmalonyl-CoA epimerase | (R)-Methylmalonyl-CoA ⇌ (S)-Methylmalonyl-CoA | cytosol | 5.1.99.1 | mce [WP_007406796_1] | -
MMM2: Methylmalonyl-CoA mutase | Succinyl-CoA → (R)-Methylmalonyl-CoA | cytosol | 5.4.99.2 | scpA [WP_007406790_1] | -
PGLYCP: Phosphoglycolate phosphatase | 2-Phosphoglycolate + H2O → Glycolate + Phosphate | cytosol | 3.1.3.18 | I6G65_RS19305 [WP_007403337_1] or I6G65_RS04490 [WP_007405864_1] or I6G65_RS09635 [WP_007405997_1] or I6G65_RS05805 [WP_007406123_1] | -
PPM: Phosphopentomutase | Alpha-D-Ribose 1-phosphate ⇌ Alpha-D-Ribose 5-phosphate | cytosol | 5.4.2, 5.4.2.2, 5.4.2.7 | I6G65_RS06740 [WP_007405726_1] | -
SUCR: Sucrose hydrolyzing enzyme | H2O + Sucrose → D-Fructose + D-Glucose | cytosol | 3.2.1.48 | I6G65_RS19490 [WP_007403618_1] | -
TREHpp: Alpha,alpha-trehalase (periplasm) | H2O + Trehalose → 2 D-Glucose | periplasm | 3.2.1.28 | treF [WP_037570057_1] | -
XYLI1: Xylose isomerase | D-Xylose ⇌ D-Xylulose | cytosol | 5.3.1.5 | xylA [WP_007403470_1] | -
XYLK: Xylulokinase | ATP + D-Xylulose → ADP + H+ + D-Xylulose 5-phosphate | cytosol | 2.7.1.17 | xylB [WP_007403495_1] | -

Genes: I6G65_RS12570, acs, nagA, I6G65_RS13215, I6G65_RS14355, I6G65_RS11125, adh, I6G65_RS12585, I6G65_RS10995, I6G65_RS14950, I6G65_RS14955, malQ, mutS, I6G65_RS18430, ntrX, I6G65_RS07640, WP_007403887.1, ctrA, I6G65_RS04635, WP_082052497.1, WP_082052405.1, I6G65_RS17655, I6G65_RS04425, pfkB, I6G65_RS09965, I6G65_RS14715, I6G65_RS14970, WP_007406759.1, I6G65_RS05905, I6G65_RS13790, I6G65_RS18890, I6G65_RS11015, I6G65_RS16675, I6G65_RS14200, serA, galA, I6G65_RS02030, I6G65_RS10270, WP_007406431.1, I6G65_RS19495, I6G65_RS13605, WP_082052520.1, acnA, I6G65_RS19490, mce, scpA, treZ, I6G65_RS10990, I6G65_RS19305, I6G65_RS04490, I6G65_RS09635, I6G65_RS05805, pgmG, I6G65_RS01235, I6G65_RS06740, I6G65_RS14960, WP_007406789.1, WP_082052562.1, treF, galE, xylA, xylB